# Nicotinate and nicotinamide metabolism - Paenibacillus sp. lzh-N1
KEGG pathway plzh00760
Organism: Paenibacillus sp. lzh-N1 (Prokaryotes > Bacteria > Bacilli > Paenibacillus)
Derived from the reference map by orthology, which does not show that the pathway is active here.
Only part of this genome's gene assignments is listed here.
Class: Metabolism > Metabolism of cofactors and vitamins

## Reactions
* Quinolinate => Nicotinate D-ribonucleotide. Nicotinate D-ribonucleotide + Diphosphate + CO2 <=> Quinolinate + 5-Phospho-alpha-D-ribose 1-diphosphate (R03348, EC 2.4.2.19). Catalysed by nicotinate-nucleotide pyrophosphorylase (carboxylating): nadC (C0638_07450).
* Nicotinate D-ribonucleotide <=> Deamino-NAD+. ATP + Nicotinate D-ribonucleotide <=> Diphosphate + Deamino-NAD+ (R03005, EC 2.7.7.18). Catalysed by nicotinate-nucleotide adenylyltransferase: nadD (C0638_16235).
* Nicotinate D-ribonucleoside <=> Nicotinate. Nicotinate D-ribonucleoside + Orthophosphate <=> Nicotinate + alpha-D-Ribose 1-phosphate + H+ (R02295, EC 2.4.2.1). Catalysed by purine-nucleoside phosphorylase: deoD (C0638_11675).
* Nicotinamide D-ribonucleotide <=> NAD+. ATP + Nicotinamide D-ribonucleotide <=> Diphosphate + NAD+ (R00137, EC 2.7.7.18). Catalysed by nicotinate-nucleotide adenylyltransferase: nadD.
* Nicotinamide-beta-riboside <=> Nicotinamide. Nicotinamide-beta-riboside + Orthophosphate <=> Nicotinamide + alpha-D-Ribose 1-phosphate (R02294, EC 2.4.2.1). Catalysed by purine-nucleoside phosphorylase: deoD.
